# Pinene, camphor and geraniol degradation - Brevibacterium sp. JSBI002
KEGG pathway brej00907
Organism: Brevibacterium sp. JSBI002 (Prokaryotes > Bacteria > Actinomycetota > Brevibacterium)
The steps and any description are KEGG's general ones. This genome's genes are matched to them by orthology.
Only part of this genome's gene assignments is listed here.
Class: Metabolism > Metabolism of terpenoids and polyketides

Reactions:
- (2E)-5-Methylhexa-2,4-dienoyl-CoA => 3-Hydroxy-5-methylhex-4-enoyl-CoA. (2E)-5-Methylhexa-2,4-dienoyl-CoA + H2O <=> 3-Hydroxy-5-methylhex-4-enoyl-CoA (R08093, EC 4.2.1.17). Catalysed by enoyl-CoA hydratase: LJ362_05045; 3-hydroxyacyl-CoA dehydrogenase / enoyl-CoA hydratase / 3-hydroxybutyryl-CoA epimerase: LJ362_04025.
- 3-Hydroxy-5-methylhex-4-enoyl-CoA => 5-Methyl-3-oxo-4-hexenoyl-CoA. 3-Hydroxy-5-methylhex-4-enoyl-CoA + NAD+ <=> 5-Methyl-3-oxo-4-hexenoyl-CoA + NADH + H+ (R08094, EC 1.1.1.35). Catalysed by 3-hydroxyacyl-CoA dehydrogenase / enoyl-CoA hydratase / 3-hydroxybutyryl-CoA epimerase: LJ362_04025.
- cis-2-Methyl-5-isopropylhexa-2,5-dienoyl-CoA => 3-Hydroxy-2,6-dimethyl-5-methylene-heptanoyl-CoA. cis-2-Methyl-5-isopropylhexa-2,5-dienoyl-CoA + H2O <=> 3-Hydroxy-2,6-dimethyl-5-methylene-heptanoyl-CoA (R06411, EC 4.2.1.17). Catalysed by enoyl-CoA hydratase: LJ362_05045; 3-hydroxyacyl-CoA dehydrogenase / enoyl-CoA hydratase / 3-hydroxybutyryl-CoA epimerase: LJ362_04025.
- trans-2-Methyl-5-isopropylhexa-2,5-dienoyl-CoA => 3-Hydroxy-2,6-dimethyl-5-methylene-heptanoyl-CoA. trans-2-Methyl-5-isopropylhexa-2,5-dienoyl-CoA + H2O <=> 3-Hydroxy-2,6-dimethyl-5-methylene-heptanoyl-CoA (R06412, EC 4.2.1.17). Catalysed by enoyl-CoA hydratase: LJ362_05045; 3-hydroxyacyl-CoA dehydrogenase / enoyl-CoA hydratase / 3-hydroxybutyryl-CoA epimerase: LJ362_04025.
- Links (R)-(+)-Citronellal and Citronellate. (R)-(+)-Citronellal + NAD+ + H2O <=> Citronellate + NADH + H+ (R08087, EC 1.2.1.-). Catalysed by citronellol/citronellal dehydrogenase: LJ362_01285.
- Links (S)-(-)-Citronellal and Citronellate. (S)-(-)-Citronellal + NAD+ + H2O <=> Citronellate + NADH + H+ (R08096, EC 1.2.1.-). Catalysed by citronellol/citronellal dehydrogenase: LJ362_01285.
- Links beta-Citronellol and (R)-(+)-Citronellal. beta-Citronellol + NAD+ <=> (R)-(+)-Citronellal + NADH + H+ (R10125, EC 1.1.1.-). Catalysed by citronellol/citronellal dehydrogenase: LJ362_01285.
- Links (-)-Citronellol and (S)-(-)-Citronellal. (-)-Citronellol + NAD+ <=> (S)-(-)-Citronellal + NADH + H+ (R10126, EC 1.1.1.-). Catalysed by citronellol/citronellal dehydrogenase: LJ362_01285.
